Lactobacillus salivarius strain KLA001 (Tjmoutinho/Lactobacillus): Peptidoglycan biosynthesis
Organism: Ligilactobacillus salivarius
7 reactions and 4 genes.
The model file names no subsystems; reactions are grouped by the subsystem or pathway that their identifiers have in BiGG, VMH, KEGG or MetaCyc, so a group may be only a fragment of its pathway.

- ATP + L-Lysine + UDP-N-acetylmuramoyl-L-alanyl-D-glutamate <=> ADP + Phosphate + H+ + UDP-N-acetylmuramoyl-L-alanyl-D-glutamyl-L-lysine in the cytosol. UDP-N-acetylmuramoyl-L-alanyl-D-glutamate:L-lysine gamma-ligase (ADP-forming) (EC 6.3.2.7), encoded by 1624__SBML_DOTfSBML_DOT__peg_._1414.
- H2O + Bactoprenyl diphosphate => Phosphate + 2 H+ + Undecaprenylphosphate in the cytosol. Undecaprenyl-diphosphate phosphohydrolase (EC 3.6.1.27), no gene assigned.
- Undecaprenylphosphate + UDPMurAc(oyl-L-Ala-D-gamma-Glu-L-Lys-D-Ala-D-Ala) <=> UMP + MurAc(oyl-L-Ala-D-gamma-Glu-L-Lys-D-Ala-D-Ala)-diphospho- undecaprenol in the cytosol. UDPMurAc(oyl-L-Ala-D-gamma-Glu-L-Lys-D-Ala-D-Ala):undecaprenyl-phosphate phospho-N-acetylmuramoyl-pentapeptide-transferase (EC 2.7.8.13), encoded by 1624__SBML_DOTfSBML_DOT__peg_._1630.
- Undecaprenylphosphate + UDP-N-acetylmuramoyl-L-alanyl-D-glutamyl-6-carboxy-L-lysyl-D-alanyl- D-alanine <=> UMP + Undecaprenyl-diphospho-N-acetylmuramoyl-L-alanyl-D-glutamyl-meso-2-6-diaminopimeloyl-D-alanyl-D-alanine in the cytosol. UDP-N-acetylmuramoyl-L-alanyl-gamma-D-glutamyl-meso-2,6-diaminopimeloyl-D-alanyl-D-alanine:undecaprenyl-phosphate phospho-N-acetylmuramoyl-pentapeptide-transferase (EC 2.7.8.13), encoded by 1624__SBML_DOTfSBML_DOT__peg_._1630.
- UDP-N-acetylglucosamine + Undecaprenyl-diphospho-N-acetylmuramoyl-L-alanyl-D-glutamyl-meso-2-6-diaminopimeloyl-D-alanyl-D-alanine <=> UDP + Undecaprenyl-diphospho-N-acetylmuramoyl--N-acetylglucosamine-L-ala-D-glu-meso-2-6-diaminopimeloyl-D-ala-D-ala in the cytosol. UDP-N-acetyl-D-glucosamine:undecaprenyl-diphospho-N-acetylmuramoyl-L-alanyl-gamma-D-glutamyl-meso-2,6-diaminopimeloyl-D-alanyl-D-alanine 4-beta-N-acetylglucosaminlytransferase (EC 2.4.1.227), encoded by 1624__SBML_DOTfSBML_DOT__peg_._1628.
- UDP-N-acetylglucosamine + MurAc(oyl-L-Ala-D-gamma-Glu-L-Lys-D-Ala-D-Ala)-diphospho- undecaprenol <=> UDP + Undecaprenyl-diphospho-N-acetylmuramoyl-(N-acetylglucosamine)-L-alanyl-gamma-D-glutamyl-L-lysyl-D-alanyl-D-alanine in the cytosol. UDP-N-acetyl-D-glucosamine:N-acetyl-alpha-D-muramyl(oyl-L-Ala-gamma-D-Glu-L-Lys-D-Ala-D-Ala)-diphosphoundecaprenol 4-beta-N-acetylglucosaminlytransferase (EC 2.4.1.227), encoded by 1624__SBML_DOTfSBML_DOT__peg_._1628.
- ATP + NH3 + Undecaprenyl-diphospho-N-acetylmuramoyl-(N-acetylglucosamine)-L-alanyl-gamma-D-glutamyl-L-lysyl-D-alanyl-D-alanine => ADP + Phosphate + H+ + Undecaprenyl-diphospho-N-acetylmuramoyl-(N-acetylglucosamine)-L-alanyl-D-isoglutaminyl-L-lysyl-D-alanyl-D-alanine in the cytosol. Undecaprenyl-diphospho-N-acetylmuramoyl-(N-acetylglucosamine)-L-alanyl-gamma-D-glutamyl-L-lysyl-D-alanyl-D-alanine:ammonia ligase (ADP-forming) (EC 6.3.5.-), encoded by 1624__SBML_DOTfSBML_DOT__peg_._67.

Genes: 1624__SBML_DOTfSBML_DOT__peg_._1628, 1624__SBML_DOTfSBML_DOT__peg_._1630, 1624__SBML_DOTfSBML_DOT__peg_._1414, 1624__SBML_DOTfSBML_DOT__peg_._67